AGORA2 Escherichia coli O104 H4 str 11 02030: Vitamin B12 metabolism
Organism: Escherichia coli O104 H4 str 11 02030
21 reactions and 14 genes.

reaction | equation | compartment | EC | gene rule | PMID
ADCOBASr: adenosylcobinamide amidohydrolase | adenosyl-cobyric acid + 1-Aminopropan-2-ol <-> Adenosyl cobinamide + H2O | cytosol | 3.5.1.90 | WP_001386777.1 | -
ADOCBIK: Adenosyl cobinamide kinase | Adenosyl cobinamide + ATP -> Adenosyl cobinamide phosphate + ADP + H+ | cytosol | 2.7.1.156 | BAE56_RS01315 or (BAE56_RS16580 or WP_000951795.1) | -
ACBIPGT: Adenosyl cobinamide phosphate guanyltransferase | Adenosyl cobinamide phosphate + GTP + H+ -> Adenosine-GDP-cobinamide + Diphosphate | cytosol | 2.7.1.156 | 1240768.3.258_35.peg | -
ADOCBLS: Adenosylcobalamin 5-phosphate synthase | Adenosine-GDP-cobinamide + N1-(alpha-D-ribosyl)-5,6-dimethylbenzimidazole -> Adenosylcobalamin + GMP + H+ | cytosol | 3.1.3.73 | 1240768.3.257_37.peg | -
CBLAT: cob(I)alamin adenosyltransferase | ATP + Cob(I)alamin + H+ <-> Adenosylcobalamin + triphosphate(5-) | cytosol | 2.5.1.17 | - | -
CBIAT: Cobinamide adenyltransferase | ATP + Cobinamide + H+ <-> Adenosyl cobinamide + triphosphate(5-) | cytosol | 2.5.1.17 | BAE56_RS23530 | -
ADOCBIK2: Adenosyl cobinamide kinase (GTP) | Adenosyl cobinamide + GTP -> Adenosyl cobinamide phosphate + GDP + H+ | cytosol | 2.7.1.156 | BAE56_RS01315 or (WP_000951795.1 or BAE56_RS16580) | -
ADCPS1: adenosylcobinamide-phosphate synthase | adenosyl-cobyric acid + 1-Aminopropan-2-ol + ATP -> Adenosyl cobinamide + ADP + H+ + phosphate | cytosol | 6.3.1.10 | 1240768.3.2511.peg | -
ADCPS2: adenosylcobinamide-phosphate synthase | adenosyl-cobyric acid + D-1-Aminopropan-2-ol O-phosphate + ATP -> Adenosyl cobinamide phosphate + ADP + H+ + phosphate | cytosol | 6.3.1.10 | 1240768.3.2511.peg | -
CPC4MT: precorrin-4 C11-methyltransferase | S-Adenosyl-L-methionine + cobalt-precorrin 4 -> S-Adenosyl-L-homocysteine + cobalt-precorrin 5 + H+ | cytosol | 2.1.1.133 | - | -
P1CM: S adenosyl L methionine precorrin 1 C methyltransferase | S-Adenosyl-L-methionine + Precorrin 1 <-> S-Adenosyl-L-homocysteine + dihydrosirohydrochlorin | cytosol | - | BAE56_RS08935 | -
UPP3MT3: S adenosyl L methionine uroporphyrinogen III C methyltransferase | S-Adenosyl-L-methionine + Uroporphyrinogen III <-> S-Adenosyl-L-homocysteine + H+ + Precorrin 1 | cytosol | - | BAE56_RS08935 | -
SHCHD2: sirohydrochlorin dehydrogenase (NAD) | dihydrosirohydrochlorin + NAD+ -> H+ + NADH + sirohydrochlorin | cytosol | 1.3.1.76, 2.1.1.107 | 1240768.3.1791_1.peg or 1240768.3.1791_1.peg | -
SHCHF: sirohydrochlorin ferrochelatase | Fe2+ + sirohydrochlorin -> 3 H+ + Siroheme | cytosol | 2.1.1.107, 1.3.1.76, 4.99.1.4 | BAE56_RS08935 | -
CPC5MT: precorrin-5 C1-methyltransferase | S-Adenosyl-L-methionine + cobalt-precorrin 5 + H2O -> Acetaldehyde + S-Adenosyl-L-homocysteine + cobalt-precorrin 6 + H+ | cytosol | 2.1.1.- | - | -
CPPPGO2: Oxygen Independent coproporphyrinogen-III oxidase | 2 S-Adenosyl-L-methionine + Coproporphyrinogen III -> 2 CO2 + 2 5-Deoxyadenosine + 2 L-methionine + Protoporphyrinogen IX | cytosol | 1.3.99.22 | BAE56_RS13020 | -
PPPGO3: protoporphyrinogen oxidase (anaerobic) | 3 Fumarate + Protoporphyrinogen IX -> Protoporphyrin + 3 Succinate | cytosol | 1.3.3.4 | BAE56_RS11975 | -
CYRDAR: cob(II)yrinic acid a,c-diamide reductase | 2 Cob(II)yrinate a,c diamide + NADH -> 2 Cob(I)yrinate a,c diamide + H+ + NAD+ | cytosol | 1.16.8.1 | - | -
CYRDAAT: cob(I)yrinic acid a,c-diamide adenosyltransferase | ATP + Cob(I)yrinate a,c diamide + H+ -> Adenosyl cobyrinate diamide + triphosphate(5-) | cytosol | 2.5.1.17 | 1240768.3.4716_29.peg | -
LTHRK: L threonine kinase | ATP + L-threonine -> ADP + H+ + L-Threonine O-3-phosphate | cytosol | 2.7.1.177 | - | -
RZ5PP: alpha-ribazole 5-phosphate phosphatase | N1-(5-Phospho-alpha-D-ribosyl)-5,6-dimethylbenzimidazole + H2O -> phosphate + N1-(alpha-D-ribosyl)-5,6-dimethylbenzimidazole | cytosol | 3.1.3.- | BAE56_RS19505 | -